Limonene and pinene degradation - Cobetia sp. cqz5-12
KEGG pathway cobc00903
Organism: Cobetia sp. cqz5-12 (Prokaryotes > Bacteria > other Gammaproteobacteria > Cobetia)
Genes are placed on KEGG's reference pathway by orthology. The organism may not use every step.
Only part of this genome's gene assignments is listed here.
Class: Metabolism > Metabolism of terpenoids and polyketides

Reactions:
  Perillyl aldehyde => Perillic acid. Perillyl aldehyde + H2O + NAD+ <=> Perillic acid + NADH + H+ (R06366, EC 1.2.1.3). Catalysed by aldehyde dehydrogenase (NAD+): F8A90_06750, F8A90_10625.
